A KEGG organism pathway
Organism: Caldicellulosiruptor bescii (Prokaryotes > Bacteria > other Bacillota > Caldicellulosiruptor)
Derived from the reference map by orthology, which does not show that the pathway is active here.

Reaction sequence 1:
1) Pyruvate => (S)-2-Acetolactate. (S)-2-Acetolactate + CO2 <=> 2 Pyruvate (R00226, EC 2.2.1.6). Catalysed by acetolactate synthase I/II/III large subunit: Athe_0502, Athe_0666; acetolactate synthase I/III small subunit: Athe_0503.
2) (S)-2-Acetolactate <=> 3-Hydroxy-3-methyl-2-oxobutanoic acid (R05071, EC 1.1.1.86). Catalysed by ketol-acid reductoisomerase: Athe_0504.
3) 3-Hydroxy-3-methyl-2-oxobutanoic acid => (R)-2,3-Dihydroxy-3-methylbutanoate. (R)-2,3-Dihydroxy-3-methylbutanoate + NADP+ <=> 3-Hydroxy-3-methyl-2-oxobutanoic acid + NADPH + H+ (R04440, EC 1.1.1.86). Catalysed by ketol-acid reductoisomerase: Athe_0504.
* Alternative to steps 2-3: (S)-2-Acetolactate => (R)-2,3-Dihydroxy-3-methylbutanoate. (R)-2,3-Dihydroxy-3-methylbutanoate + NADP+ <=> (S)-2-Acetolactate + NADPH + H+ (R04439, EC 1.1.1.86). Catalysed by ketol-acid reductoisomerase: Athe_0504.
4) (R)-2,3-Dihydroxy-3-methylbutanoate => 3-Methyl-2-oxobutanoic acid. (R)-2,3-Dihydroxy-3-methylbutanoate <=> 3-Methyl-2-oxobutanoic acid + H2O (R04441, EC 4.2.1.9). Catalysed by dihydroxy-acid dehydratase: Athe_0665.
5) 3-Methyl-2-oxobutanoic acid <=> L-Valine. L-Valine + 2-Oxoglutarate <=> 3-Methyl-2-oxobutanoic acid + L-Glutamate (R01214, EC 2.6.1.42). Catalysed by branched-chain amino acid aminotransferase: Athe_0664.
6) New starting compound: 2-Oxobutanoate => (S)-2-Aceto-2-hydroxybutanoate. Pyruvate + 2-Oxobutanoate <=> (S)-2-Aceto-2-hydroxybutanoate + CO2 (R08648, EC 2.2.1.6). Catalysed by acetolactate synthase I/II/III large subunit: Athe_0502, Athe_0666; acetolactate synthase I/III small subunit: Athe_0503.
7) (S)-2-Aceto-2-hydroxybutanoate <=> (R)-3-Hydroxy-3-methyl-2-oxopentanoate (R05069, EC 1.1.1.86). Catalysed by ketol-acid reductoisomerase: Athe_0504.
8) (R)-3-Hydroxy-3-methyl-2-oxopentanoate => (R)-2,3-Dihydroxy-3-methylpentanoate. (R)-2,3-Dihydroxy-3-methylpentanoate + NADP+ <=> (R)-3-Hydroxy-3-methyl-2-oxopentanoate + NADPH + H+ (R05068, EC 1.1.1.86). Catalysed by ketol-acid reductoisomerase: Athe_0504.
9) (R)-2,3-Dihydroxy-3-methylpentanoate => (S)-3-Methyl-2-oxopentanoic acid. (R)-2,3-Dihydroxy-3-methylpentanoate <=> (S)-3-Methyl-2-oxopentanoic acid + H2O (R05070, EC 4.2.1.9). Catalysed by dihydroxy-acid dehydratase: Athe_0665.
10) (S)-3-Methyl-2-oxopentanoic acid <=> L-Isoleucine. L-Isoleucine + 2-Oxoglutarate <=> (S)-3-Methyl-2-oxopentanoic acid + L-Glutamate (R02199, EC 2.6.1.42). Catalysed by branched-chain amino acid aminotransferase: Athe_0664.

Reaction sequence 2:
1) L-Aspartate => 4-Phospho-L-aspartate. ATP + L-Aspartate <=> ADP + 4-Phospho-L-aspartate (R00480, EC 2.7.2.4). Catalysed by aspartate kinase: Athe_1961.
2) 4-Phospho-L-aspartate => L-Aspartate 4-semialdehyde. L-Aspartate 4-semialdehyde + Orthophosphate + NADP+ <=> 4-Phospho-L-aspartate + NADPH + H+ (R02291, EC 1.2.1.11). Catalysed by aspartate-semialdehyde dehydrogenase: Athe_1135.
3) L-Aspartate 4-semialdehyde => (2S,4S)-4-Hydroxy-2,3,4,5-tetrahydrodipicolinate. L-Aspartate 4-semialdehyde + Pyruvate <=> (2S,4S)-4-Hydroxy-2,3,4,5-tetrahydrodipicolinate + H2O (R10147, EC 4.3.3.7). Catalysed by 4-hydroxy-tetrahydrodipicolinate synthase: Athe_1134.
4) (2S,4S)-4-Hydroxy-2,3,4,5-tetrahydrodipicolinate => 2,3,4,5-Tetrahydrodipicolinate. 2,3,4,5-Tetrahydrodipicolinate + NAD+ + H2O <=> (2S,4S)-4-Hydroxy-2,3,4,5-tetrahydrodipicolinate + NADH + H+ (R04198, EC 1.17.1.8). Catalysed by 4-hydroxy-tetrahydrodipicolinate reductase: Athe_1133. Alternatively: 2,3,4,5-Tetrahydrodipicolinate + NADP+ + H2O <=> (2S,4S)-4-Hydroxy-2,3,4,5-tetrahydrodipicolinate + NADPH + H+ (R04199, EC 1.17.1.8). Catalysed by 4-hydroxy-tetrahydrodipicolinate reductase: Athe_1133.
5) 2,3,4,5-Tetrahydrodipicolinate => LL-2,6-Diaminoheptanedioate. LL-2,6-Diaminoheptanedioate + 2-Oxoglutarate <=> 2,3,4,5-Tetrahydrodipicolinate + L-Glutamate + H2O (R07613, EC 2.6.1.83). Catalysed by LL-diaminopimelate aminotransferase: Athe_0546.
6) LL-2,6-Diaminoheptanedioate <=> meso-2,6-Diaminoheptanedioate (R02735, EC 5.1.1.7). Catalysed by diaminopimelate epimerase: Athe_2115.
7) meso-2,6-Diaminoheptanedioate => L-Lysine. meso-2,6-Diaminoheptanedioate <=> L-Lysine + CO2 (R00451, EC 4.1.1.20). Catalysed by diaminopimelate decarboxylase: Athe_0790.

Reaction sequence 3:
1) 5-Phospho-alpha-D-ribose 1-diphosphate => 1-(5-Phospho-D-ribosyl)-ATP. 1-(5-Phospho-D-ribosyl)-ATP + Diphosphate <=> ATP + 5-Phospho-alpha-D-ribose 1-diphosphate (R01071, EC 2.4.2.17). Catalysed by ATP phosphoribosyltransferase: Athe_1479; ATP phosphoribosyltransferase regulatory subunit: Athe_1480.
2) 1-(5-Phospho-D-ribosyl)-ATP => Phosphoribosyl-AMP. 1-(5-Phospho-D-ribosyl)-ATP + H2O <=> Phosphoribosyl-AMP + Diphosphate (R04035, EC 3.6.1.31). Catalysed by phosphoribosyl-AMP cyclohydrolase / phosphoribosyl-ATP pyrophosphohydrolase: Athe_1472.
3) Phosphoribosyl-AMP => 5-(5-Phospho-D-ribosylaminoformimino)-1-(5-phosphoribosyl)-imidazole-4-carboxamide. Phosphoribosyl-AMP + H2O <=> 5-(5-Phospho-D-ribosylaminoformimino)-1-(5-phosphoribosyl)-imidazole-4-carboxamide (R04037, EC 3.5.4.19). Catalysed by phosphoribosyl-AMP cyclohydrolase / phosphoribosyl-ATP pyrophosphohydrolase: Athe_1472.
4) 5-(5-Phospho-D-ribosylaminoformimino)-1-(5-phosphoribosyl)-imidazole-4-carboxamide <=> N-(5'-Phospho-D-1'-ribulosylformimino)-5-amino-1-(5''-phospho-D-ribosyl)-4-imidazolecarboxamide (R04640, EC 5.3.1.16). Catalysed by phosphoribosylformimino-5-aminoimidazole carboxamide ribotide isomerase: Athe_1474.
5) N-(5'-Phospho-D-1'-ribulosylformimino)-5-amino-1-(5''-phospho-D-ribosyl)-4-imidazolecarboxamide => D-erythro-1-(Imidazol-4-yl)glycerol 3-phosphate. N-(5'-Phospho-D-1'-ribulosylformimino)-5-amino-1-(5''-phospho-D-ribosyl)-4-imidazolecarboxamide + L-Glutamine <=> D-erythro-1-(Imidazol-4-yl)glycerol 3-phosphate + 1-(5'-Phosphoribosyl)-5-amino-4-imidazolecarboxamide + L-Glutamate (R04558, EC 4.3.2.10). Catalysed by imidazole glycerol-phosphate synthase subunit HisF: Athe_1473; imidazole glycerol-phosphate synthase subunit HisH: Athe_1475.
6) D-erythro-1-(Imidazol-4-yl)glycerol 3-phosphate => 3-(Imidazol-4-yl)-2-oxopropyl phosphate. D-erythro-1-(Imidazol-4-yl)glycerol 3-phosphate <=> 3-(Imidazol-4-yl)-2-oxopropyl phosphate + H2O (R03457, EC 4.2.1.19). Catalysed by imidazoleglycerol-phosphate dehydratase: Athe_1476.
7) 3-(Imidazol-4-yl)-2-oxopropyl phosphate => L-Histidinol phosphate. L-Histidinol phosphate + 2-Oxoglutarate <=> 3-(Imidazol-4-yl)-2-oxopropyl phosphate + L-Glutamate (R03243, EC 2.6.1.9). Catalysed by histidinol-phosphate aminotransferase: Athe_0846, Athe_1477.
8) L-Histidinol phosphate => L-Histidinol. L-Histidinol phosphate + H2O <=> L-Histidinol + Orthophosphate (R03013, EC 3.1.3.15). Catalysed by histidinol-phosphatase (PHP family): Athe_1711.
9) L-Histidinol => L-Histidinal. L-Histidinol + NAD+ <=> L-Histidinal + NADH + H+ (R03012, EC 1.1.1.23). Catalysed by histidinol dehydrogenase: Athe_1478.
10) L-Histidinal => L-Histidine. L-Histidinal + H2O + NAD+ <=> L-Histidine + NADH + H+ (R01163, EC 1.1.1.23). Catalysed by histidinol dehydrogenase: Athe_1478.

Reaction sequence 4:
1) Phosphoenolpyruvate + D-Erythrose 4-phosphate => 2-Dehydro-3-deoxy-D-arabino-heptonate 7-phosphate. Phosphoenolpyruvate + D-Erythrose 4-phosphate + H2O <=> 2-Dehydro-3-deoxy-D-arabino-heptonate 7-phosphate + Orthophosphate (R01826, EC 2.5.1.54). Catalysed by 3-deoxy-7-phosphoheptulonate synthase: Athe_0845.
2) 2-Dehydro-3-deoxy-D-arabino-heptonate 7-phosphate => 3-Dehydroquinate. 2-Dehydro-3-deoxy-D-arabino-heptonate 7-phosphate <=> 3-Dehydroquinate + Orthophosphate (R03083, EC 4.2.3.4). Catalysed by 3-dehydroquinate synthase: Athe_1350.
3) 3-Dehydroquinate => 3-Dehydroshikimate. 3-Dehydroquinate <=> 3-Dehydroshikimate + H2O (R03084, EC 4.2.1.10). Catalysed by 3-dehydroquinate dehydratase II: Athe_1698.
4) 3-Dehydroshikimate => Shikimate. Shikimate + NADP+ <=> 3-Dehydroshikimate + NADPH + H+ (R02413, EC 1.1.1.25). Catalysed by shikimate dehydrogenase: Athe_1889.
5) Shikimate => Shikimate 3-phosphate. ATP + Shikimate <=> ADP + Shikimate 3-phosphate (R02412, EC 2.7.1.71). Catalysed by shikimate kinase: Athe_1700.
6) Shikimate 3-phosphate => 5-O-(1-Carboxyvinyl)-3-phosphoshikimate. Phosphoenolpyruvate + Shikimate 3-phosphate <=> Orthophosphate + 5-O-(1-Carboxyvinyl)-3-phosphoshikimate (R03460, EC 2.5.1.19). Catalysed by 3-phosphoshikimate 1-carboxyvinyltransferase: Athe_0843.
7) 5-O-(1-Carboxyvinyl)-3-phosphoshikimate => Chorismate. 5-O-(1-Carboxyvinyl)-3-phosphoshikimate <=> Chorismate + Orthophosphate (R01714, EC 4.2.3.5). Catalysed by chorismate synthase: Athe_1279.

Reaction sequence 5:
1) Chorismate => Anthranilate. Chorismate + Ammonia <=> Anthranilate + Pyruvate + H2O (R00985, EC 4.1.3.27). Catalysed by anthranilate synthase component I: Athe_1696; anthranilate synthase component II: Athe_1695. Alternatively: Chorismate + L-Glutamine <=> Anthranilate + Pyruvate + L-Glutamate (R00986, EC 4.1.3.27). Catalysed by anthranilate synthase component I: Athe_1696; anthranilate synthase component II: Athe_1695.
2) Anthranilate => N-(5-Phospho-D-ribosyl)anthranilate. N-(5-Phospho-D-ribosyl)anthranilate + Diphosphate <=> Anthranilate + 5-Phospho-alpha-D-ribose 1-diphosphate (R01073, EC 2.4.2.18). Catalysed by anthranilate phosphoribosyltransferase: Athe_1694.
3) N-(5-Phospho-D-ribosyl)anthranilate <=> 1-(2-Carboxyphenylamino)-1-deoxy-D-ribulose 5-phosphate (R03509, EC 5.3.1.24). Catalysed by phosphoribosylanthranilate isomerase: Athe_1692.
4) 1-(2-Carboxyphenylamino)-1-deoxy-D-ribulose 5-phosphate => Indoleglycerol phosphate. 1-(2-Carboxyphenylamino)-1-deoxy-D-ribulose 5-phosphate <=> Indoleglycerol phosphate + CO2 + H2O (R03508, EC 4.1.1.48). Catalysed by indole-3-glycerol phosphate synthase: Athe_1693.
5) Indoleglycerol phosphate => L-Tryptophan. L-Serine + Indoleglycerol phosphate <=> L-Tryptophan + D-Glyceraldehyde 3-phosphate + H2O (R02722, EC 4.2.1.20). Catalysed by tryptophan synthase alpha chain: Athe_1690; tryptophan synthase beta chain: Athe_1691; tryptophan synthase beta chain: Athe_0031.

Reaction sequence 6:
1) Glycerone phosphate <=> D-Glyceraldehyde 3-phosphate. D-Glyceraldehyde 3-phosphate <=> Glycerone phosphate (R01015, EC 5.3.1.1). Catalysed by triosephosphate isomerase (TIM): Athe_1405.
2) D-Glyceraldehyde 3-phosphate <=> 3-Phospho-D-glyceroyl phosphate. D-Glyceraldehyde 3-phosphate + Orthophosphate + NAD+ <=> 3-Phospho-D-glyceroyl phosphate + NADH + H+ (R01061, EC 1.2.1.12). Catalysed by glyceraldehyde 3-phosphate dehydrogenase (phosphorylating): Athe_1406.
3) 3-Phospho-D-glyceroyl phosphate <=> 3-Phospho-D-glycerate. ATP + 3-Phospho-D-glycerate <=> ADP + 3-Phospho-D-glyceroyl phosphate (R01512, EC 2.7.2.3). Catalysed by phosphoglycerate kinase: Athe_1405.
4) 3-Phospho-D-glycerate <=> 2-Phospho-D-glycerate. 2-Phospho-D-glycerate <=> 3-Phospho-D-glycerate (R01518, EC 5.4.2.12). Catalysed by 2,3-bisphosphoglycerate-independent phosphoglycerate mutase: Athe_1404.
5) 2-Phospho-D-glycerate <=> Phosphoenolpyruvate. 2-Phospho-D-glycerate <=> Phosphoenolpyruvate + H2O (R00658, EC 4.2.1.11). Catalysed by enolase 1/2/3: Athe_1403.
6) Phosphoenolpyruvate => Pyruvate. ATP + Pyruvate <=> ADP + Phosphoenolpyruvate (R00200, EC 2.7.1.40). Catalysed by pyruvate kinase: Athe_1266.

Reaction sequence 7:
1) L-Aspartate => 4-Phospho-L-aspartate. Reaction R00480 (Athe_1961), as in step 1 of reaction sequence 2.
2) 4-Phospho-L-aspartate => L-Aspartate 4-semialdehyde. Reaction R02291 (Athe_1135), as in step 2 of reaction sequence 2.
3) L-Aspartate 4-semialdehyde => L-Homoserine. L-Homoserine + NAD+ <=> L-Aspartate 4-semialdehyde + NADH + H+ (R01773, EC 1.1.1.3). Catalysed by homoserine dehydrogenase: Athe_1959. Alternatively: L-Homoserine + NADP+ <=> L-Aspartate 4-semialdehyde + NADPH + H+ (R01775, EC 1.1.1.3). Catalysed by homoserine dehydrogenase: Athe_1959.
4) L-Homoserine => O-Phospho-L-homoserine. ATP + L-Homoserine <=> ADP + O-Phospho-L-homoserine (R01771, EC 2.7.1.39). Catalysed by homoserine kinase: Athe_1960.
5) O-Phospho-L-homoserine => L-Threonine. O-Phospho-L-homoserine + H2O <=> L-Threonine + Orthophosphate (R01466, EC 4.2.3.1). Catalysed by threonine synthase: Athe_0655.

Reaction sequence 8:
1) D-Fructose 6-phosphate + D-Glyceraldehyde 3-phosphate <=> D-Erythrose 4-phosphate + D-Xylulose 5-phosphate (R01067, EC 2.2.1.1). Catalysed by transketolase: Athe_2059, Athe_2060, Athe_2328.
2) D-Erythrose 4-phosphate + D-Fructose 6-phosphate <=> Sedoheptulose 7-phosphate + D-Glyceraldehyde 3-phosphate. Sedoheptulose 7-phosphate + D-Glyceraldehyde 3-phosphate <=> D-Erythrose 4-phosphate + D-Fructose 6-phosphate (R08575, EC 2.2.1.2). Catalysed by transaldolase: Athe_1489.
3) Sedoheptulose 7-phosphate + D-Glyceraldehyde 3-phosphate <=> D-Ribose 5-phosphate + D-Xylulose 5-phosphate (R01641, EC 2.2.1.1). Catalysed by transketolase: Athe_2059, Athe_2060, Athe_2328.
4) D-Xylulose 5-phosphate <=> D-Ribulose 5-phosphate. D-Ribulose 5-phosphate <=> D-Xylulose 5-phosphate (R01529, EC 5.1.3.1). Catalysed by ribulose-phosphate 3-epimerase: Athe_1047.
5) D-Ribulose 5-phosphate <=> D-Ribose 5-phosphate. D-Ribose 5-phosphate <=> D-Ribulose 5-phosphate (R01056, EC 5.3.1.6). Catalysed by ribose 5-phosphate isomerase B: Athe_0632.

Reaction sequence 9:
1) Oxaloacetate + Acetyl-CoA => Citrate. Citrate + CoA <=> Acetyl-CoA + H2O + Oxaloacetate (R00351, EC 2.3.3.3). Catalysed by citrate (Re)-synthase: Athe_0518, Athe_2226.
2) Citrate => Isocitrate. Citrate <=> cis-Aconitate + H2O (R01325, EC 4.2.1.3). Catalysed by aconitate hydratase: Athe_0524. Then: Isocitrate <=> cis-Aconitate + H2O (R01900, EC 4.2.1.3). Catalysed by aconitate hydratase: Athe_0524. Alternatively: Citrate <=> Isocitrate (R01324, EC 4.2.1.3). Catalysed by aconitate hydratase: Athe_0524.
3) Isocitrate => 2-Oxoglutarate. Isocitrate + NAD+ <=> 2-Oxoglutarate + CO2 + NADH + H+ (R00709, EC 1.1.1.41). Catalysed by isocitrate dehydrogenase (NAD+): Athe_0525.

Reaction sequence 10:
1) L-Glutamate => L-Glutamyl 5-phosphate. ATP + L-Glutamate <=> ADP + L-Glutamyl 5-phosphate (R00239, EC 2.7.2.11). Catalysed by glutamate 5-kinase: Athe_1645.
2) L-Glutamyl 5-phosphate => L-Glutamate 5-semialdehyde. L-Glutamate 5-semialdehyde + Orthophosphate + NADP+ <=> L-Glutamyl 5-phosphate + NADPH + H+ (R03313, EC 1.2.1.41). Catalysed by glutamate-5-semialdehyde dehydrogenase: Athe_1644.
3) L-Glutamate 5-semialdehyde => (S)-1-Pyrroline-5-carboxylate. L-Glutamate 5-semialdehyde <=> (S)-1-Pyrroline-5-carboxylate + H2O (R03314). Non-enzymatic.
4) (S)-1-Pyrroline-5-carboxylate => L-Proline. L-Proline + NADP+ <=> (S)-1-Pyrroline-5-carboxylate + NADPH + H+ (R01251, EC 1.5.1.2). Catalysed by pyrroline-5-carboxylate reductase: Athe_1339.

Reaction sequence 11:
1) Carbamoyl phosphate + L-Ornithine => L-Citrulline. Carbamoyl phosphate + L-Ornithine <=> Orthophosphate + L-Citrulline (R01398, EC 2.1.3.3). Catalysed by ornithine carbamoyltransferase: Athe_1542.
2) L-Citrulline + L-Aspartate => N-(L-Arginino)succinate. ATP + L-Citrulline + L-Aspartate <=> AMP + Diphosphate + N-(L-Arginino)succinate (R01954, EC 6.3.4.5). Catalysed by argininosuccinate synthase: Athe_1249.
3) N-(L-Arginino)succinate => L-Arginine + Fumarate. N-(L-Arginino)succinate <=> Fumarate + L-Arginine (R01086, EC 4.3.2.1). Catalysed by argininosuccinate lyase: Athe_1248.

Reaction sequence 12:
1) L-Serine => O-Acetyl-L-serine. L-Serine + Acetyl-CoA <=> O-Acetyl-L-serine + CoA (R00586, EC 2.3.1.30). Catalysed by serine O-acetyltransferase: Athe_2254.
2) O-Acetyl-L-serine + Hydrogen sulfide => L-Cysteine. O-Acetyl-L-serine + Hydrogen sulfide <=> L-Cysteine + Acetate (R00897, EC 2.5.1.47). Catalysed by cysteine synthase: Athe_1165, Athe_1615.

Reaction sequence 13 (genes listed for only part of it):
1) L-Aspartate => 4-Phospho-L-aspartate. Reaction R00480 (Athe_1961), as in step 1 of reaction sequence 2.
2) 4-Phospho-L-aspartate => L-Aspartate 4-semialdehyde. Reaction R02291 (Athe_1135), as in step 2 of reaction sequence 2.
3) L-Aspartate 4-semialdehyde => (2S,4S)-4-Hydroxy-2,3,4,5-tetrahydrodipicolinate. Reaction R10147 (Athe_1134), as in step 3 of reaction sequence 2.
4) (2S,4S)-4-Hydroxy-2,3,4,5-tetrahydrodipicolinate => 2,3,4,5-Tetrahydrodipicolinate. Reaction R04198 (Athe_1133), as in step 4 of reaction sequence 2. Alternatively: Reaction R04199 (Athe_1133), as in step 4 of reaction sequence 2.
5) 2,3,4,5-Tetrahydrodipicolinate => N-Succinyl-2-L-amino-6-oxoheptanedioate. Reaction R04365. No gene is listed for this step.
6) N-Succinyl-2-L-amino-6-oxoheptanedioate => N-Succinyl-LL-2,6-diaminoheptanedioate. N-Succinyl-LL-2,6-diaminoheptanedioate + 2-Oxoglutarate <=> N-Succinyl-2-L-amino-6-oxoheptanedioate + L-Glutamate (R04475, EC 2.6.1.17). Catalysed by acetylornithine/N-succinyldiaminopimelate aminotransferase: Athe_1837.
7) N-Succinyl-LL-2,6-diaminoheptanedioate => LL-2,6-Diaminoheptanedioate. N-Succinyl-LL-2,6-diaminoheptanedioate + H2O <=> Succinate + LL-2,6-Diaminoheptanedioate (R02734, EC 3.5.1.18). Catalysed by succinyl-diaminopimelate desuccinylase: Athe_0431.
8) LL-2,6-Diaminoheptanedioate => meso-2,6-Diaminoheptanedioate. Reaction R02735 (Athe_2115), as in step 6 of reaction sequence 2.
9) meso-2,6-Diaminoheptanedioate => L-Lysine. Reaction R00451 (Athe_0790), as in step 7 of reaction sequence 2.

Reaction sequence 14 (genes listed for only part of it):
1) L-Aspartate => 4-Phospho-L-aspartate. Reaction R00480 (Athe_1961), as in step 1 of reaction sequence 2.
2) 4-Phospho-L-aspartate => L-Aspartate 4-semialdehyde. Reaction R02291 (Athe_1135), as in step 2 of reaction sequence 2.
3) L-Aspartate 4-semialdehyde => L-Homoserine. Reaction R01773 (Athe_1959), as in step 3 of reaction sequence 7. Alternatively: Reaction R01775 (Athe_1959), as in step 3 of reaction sequence 7.
4) L-Homoserine => O-Succinyl-L-homoserine. Succinyl-CoA + L-Homoserine <=> CoA + O-Succinyl-L-homoserine (R01777, EC 2.3.1.46). Catalysed by homoserine O-acetyltransferase/O-succinyltransferase: Athe_1125.
5) O-Succinyl-L-homoserine => L-Cystathionine. Reaction R03260. No gene is listed for this step.
6) From the product of step 3: L-Homoserine => O-Phospho-L-homoserine. Reaction R01771 (Athe_1960), as in step 4 of reaction sequence 7.
7) O-Phospho-L-homoserine => L-Cystathionine. Reaction R13363. No gene is listed for this step.
8) L-Cystathionine => L-Homocysteine. Reaction R01286. No gene is listed for this step.
9) L-Homocysteine => L-Methionine. 5-Methyltetrahydrofolate + L-Homocysteine <=> Tetrahydrofolate + L-Methionine (R00946, EC 2.1.1.13). Catalysed by methionine synthase / methylenetetrahydrofolate reductase (NADH): Athe_0325. Alternatively: 5-Methyltetrahydropteroyltri-L-glutamate + L-Homocysteine <=> Tetrahydropteroyltri-L-glutamate + L-Methionine (R04405, EC 2.1.1.14). Catalysed by 5-methyltetrahydropteroyltriglutamate--homocysteine methyltransferase: Athe_2549.

Reaction sequence 15 (genes listed for only part of it):
1) L-Glutamate => N-Acetyl-L-glutamate. Acetyl-CoA + L-Glutamate <=> CoA + N-Acetyl-L-glutamate (R00259, EC 2.3.1.1). Catalysed by N-acetylglutamate synthase: Athe_2196.
2) N-Acetyl-L-glutamate => N-Acetyl-L-glutamate 5-phosphate. ATP + N-Acetyl-L-glutamate <=> ADP + N-Acetyl-L-glutamate 5-phosphate (R02649, EC 2.7.2.8). Catalysed by acetylglutamate kinase: Athe_1078.
3) N-Acetyl-L-glutamate 5-phosphate => N-Acetyl-L-glutamate 5-semialdehyde. N-Acetyl-L-glutamate 5-semialdehyde + Orthophosphate + NADP+ <=> N-Acetyl-L-glutamate 5-phosphate + NADPH + H+ (R03443, EC 1.2.1.38). Catalysed by N-acetyl-gamma-glutamyl-phosphate reductase: Athe_1079.
4) N-Acetyl-L-glutamate 5-semialdehyde => N-Acetylornithine. N-Acetylornithine + 2-Oxoglutarate <=> N-Acetyl-L-glutamate 5-semialdehyde + L-Glutamate (R02283, EC 2.6.1.11). Catalysed by acetylornithine/N-succinyldiaminopimelate aminotransferase: Athe_1837.
5) N-Acetylornithine + Carbamoyl phosphate => N-Acetyl-L-citrulline. Reaction R07245. No gene is listed for this step.
6) N-Acetyl-L-citrulline => L-Citrulline. Reaction R09107. No gene is listed for this step.
7) L-Citrulline + L-Aspartate => N-(L-Arginino)succinate. Reaction R01954 (Athe_1249), as in step 2 of reaction sequence 11.
8) N-(L-Arginino)succinate => L-Arginine + Fumarate. Reaction R01086 (Athe_1248), as in step 3 of reaction sequence 11.

Reaction sequence 16:
1) Chorismate <=> Prephenate (R01715, EC 5.4.99.5). Catalysed by chorismate mutase: Athe_1324; chorismate mutase: Athe_1958.
2) Prephenate => Phenylpyruvate. Prephenate <=> Phenylpyruvate + H2O + CO2 (R01373, EC 4.2.1.51). Catalysed by prephenate dehydratase: Athe_0878.
3) Phenylpyruvate => L-Phenylalanine. L-Phenylalanine + 2-Oxoglutarate <=> Phenylpyruvate + L-Glutamate (R00694, EC 2.6.1.1, 2.6.1.9). Catalysed by aspartate aminotransferase: Athe_1128; histidinol-phosphate aminotransferase: Athe_0846, Athe_1477.

Reaction sequence 17:
1) Chorismate => Prephenate. Reaction R01715 (Athe_1324, Athe_1958), as in step 1 of reaction sequence 16.
2) Prephenate => 3-(4-Hydroxyphenyl)pyruvate. Prephenate + NAD+ <=> 3-(4-Hydroxyphenyl)pyruvate + CO2 + NADH + H+ (R01728, EC 1.3.1.12). Catalysed by prephenate dehydrogenase: Athe_0844.
3) 3-(4-Hydroxyphenyl)pyruvate => L-Tyrosine. L-Tyrosine + 2-Oxoglutarate <=> 3-(4-Hydroxyphenyl)pyruvate + L-Glutamate (R00734, EC 2.6.1.1, 2.6.1.9). Catalysed by aspartate aminotransferase: Athe_1128; histidinol-phosphate aminotransferase: Athe_0846, Athe_1477.

Reaction sequence 18 (genes listed for only part of it):
1) Pyruvate => (R)-2-Methylmalate. Reaction R07399. No gene is listed for this step.
2) (R)-2-Methylmalate => 2-Methylmaleate. (R)-2-Methylmalate <=> 2-Methylmaleate + H2O (R03896, EC 4.2.1.35). Catalysed by 3-isopropylmalate/(R)-2-methylmalate dehydratase large subunit: Athe_2101; 3-isopropylmalate/(R)-2-methylmalate dehydratase small subunit: Athe_2100.
3) 2-Methylmaleate => D-erythro-3-Methylmalate. 2-Methylmaleate + H2O <=> D-erythro-3-Methylmalate (R03898, EC 4.2.1.35). Catalysed by 3-isopropylmalate/(R)-2-methylmalate dehydratase large subunit: Athe_2101; 3-isopropylmalate/(R)-2-methylmalate dehydratase small subunit: Athe_2100.
4) D-erythro-3-Methylmalate => 2-Oxobutanoate. 2-Oxobutanoate + CO2 + NADH + H+ <=> D-erythro-3-Methylmalate + NAD+ (R00994, EC 1.1.1.85). Catalysed by 3-isopropylmalate dehydrogenase: Athe_2099.

Reaction sequence 19 (genes listed for only part of it):
1) 3-Phospho-D-glycerate <=> 3-Phosphonooxypyruvate. 3-Phospho-D-glycerate + NAD+ <=> 3-Phosphonooxypyruvate + NADH + H+ (R01513, EC 1.1.1.95). Catalysed by D-3-phosphoglycerate dehydrogenase / 2-oxoglutarate reductase: Athe_1994, Athe_2125.
2) 3-Phosphonooxypyruvate <=> O-Phospho-L-serine. Reaction R04173. No gene is listed for this step.
3) O-Phospho-L-serine => L-Serine. O-Phospho-L-serine + H2O <=> L-Serine + Orthophosphate (R00582, EC 3.1.3.3). Catalysed by phosphoserine phosphatase: Athe_1322.

Reaction sequence 20 (genes listed for only part of it):
1) D-Ribulose 5-phosphate + Formaldehyde <=> D-arabino-Hex-3-ulose 6-phosphate. Reaction R05338. No gene is listed for this step.
2) D-arabino-Hex-3-ulose 6-phosphate <=> D-Fructose 6-phosphate. Reaction R05339. No gene is listed for this step.
3) D-Fructose 6-phosphate <=> D-Fructose 1,6-bisphosphate. ATP + D-Fructose 6-phosphate <=> ADP + D-Fructose 1,6-bisphosphate (R00756, EC 2.7.1.11). Catalysed by 6-phosphofructokinase 1: Athe_1265; ATP-dependent phosphofructokinase / diphosphate-dependent phosphofructokinase: Athe_1824.
4) D-Fructose 1,6-bisphosphate <=> D-Glyceraldehyde 3-phosphate. D-Fructose 1,6-bisphosphate <=> Glycerone phosphate + D-Glyceraldehyde 3-phosphate (R01068, EC 4.1.2.13). Catalysed by fructose-bisphosphate aldolase, class II: Athe_0621, Athe_1995, Athe_2390.

Further reactions:
* L-Methionine => S-Adenosyl-L-methionine. Orthophosphate + Diphosphate + S-Adenosyl-L-methionine <=> ATP + L-Methionine + H2O (R00177, EC 2.5.1.6). Catalysed by S-adenosylmethionine synthetase: Athe_0686.
* L-Arogenate => L-Phenylalanine. L-Arogenate <=> L-Phenylalanine + H2O + CO2 (R00691, EC 4.2.1.51). Catalysed by prephenate dehydratase: Athe_0878.
* D-Ribose 5-phosphate => 5-Phospho-alpha-D-ribose 1-diphosphate. ATP + D-Ribose 5-phosphate <=> AMP + 5-Phospho-alpha-D-ribose 1-diphosphate (R01049, EC 2.7.6.1). Catalysed by ribose-phosphate pyrophosphokinase: Athe_0636.
* 3-Methyl-2-oxobutanoic acid => alpha-Isopropylmalate. alpha-Isopropylmalate + CoA <=> Acetyl-CoA + 3-Methyl-2-oxobutanoic acid + H2O (R01213, EC 2.3.3.13). Catalysed by 2-isopropylmalate synthase: Athe_0505, Athe_0507.
* alpha-Isopropylmalate => (2R,3S)-3-Isopropylmalate. (2R,3S)-3-Isopropylmalate <=> alpha-Isopropylmalate (R10170, EC 4.2.1.33). Catalysed by 3-isopropylmalate/(R)-2-methylmalate dehydratase large subunit: Athe_2101; 3-isopropylmalate/(R)-2-methylmalate dehydratase small subunit: Athe_2100.
* (2R,3S)-3-Isopropylmalate => 4-Methyl-2-oxopentanoate. (2R,3S)-3-Isopropylmalate + NAD+ <=> 4-Methyl-2-oxopentanoate + CO2 + NADH + H+ (R10052, EC 1.1.1.85). Catalysed by 3-isopropylmalate dehydrogenase: Athe_2099.
* L-Aspartate <=> Oxaloacetate. L-Aspartate + 2-Oxoglutarate <=> Oxaloacetate + L-Glutamate (R00355, EC 2.6.1.1). Catalysed by aspartate aminotransferase: Athe_1128.
* L-Aspartate => L-Asparagine. ATP + L-Aspartate + L-Glutamine + H2O <=> AMP + Diphosphate + L-Asparagine + L-Glutamate (R00578, EC 6.3.5.4). Catalysed by asparagine synthase (glutamine-hydrolysing): Athe_1539.
* L-Glutamate => L-Glutamine. ATP + L-Glutamate + Ammonia <=> ADP + Orthophosphate + L-Glutamine (R00253, EC 6.3.1.2). Catalysed by glutamine synthetase: Athe_0643.
* L-Glutamine => L-Glutamate. 2 L-Glutamate + NADP+ <=> L-Glutamine + 2-Oxoglutarate + NADPH + H+ (R00114, EC 1.4.1.13). Catalysed by glutamate synthase (NADPH) small chain: Athe_0644.
* Glycine <=> L-Serine. 5,10-Methylenetetrahydrofolate + Glycine + H2O <=> Tetrahydrofolate + L-Serine (R00945, EC 2.1.2.1). Catalysed by glycine hydroxymethyltransferase: Athe_1060.
* (S)-1-Pyrroline-5-carboxylate => L-Proline. L-Proline + NAD+ <=> (S)-1-Pyrroline-5-carboxylate + NADH + H+ (R01248, EC 1.5.1.2). Catalysed by pyrroline-5-carboxylate reductase: Athe_1339.
* O-Phospho-L-serine => L-Cysteine. O-Phospho-L-serine + Hydrogen sulfide <=> L-Cysteine + Orthophosphate (R07274, EC 2.5.1.47). Catalysed by cysteine synthase: Athe_1165, Athe_1615.
* L-Histidinol => L-Histidine. L-Histidinol + 2 NAD+ + H2O <=> L-Histidine + 2 NADH + 2 H+ (R01158, EC 1.1.1.23). Catalysed by histidinol dehydrogenase: Athe_1478.
* L-Leucine <=> 4-Methyl-2-oxopentanoate. L-Leucine + 2-Oxoglutarate <=> 4-Methyl-2-oxopentanoate + L-Glutamate (R01090, EC 2.6.1.42). Catalysed by branched-chain amino acid aminotransferase: Athe_0664.

Name of this pathway: Biosynthesis of amino acids - Caldicellulosiruptor bescii
KEGG pathway ate01230
Class: Pathway map

This map presents a modular architecture of the biosynthesis pathways of twenty amino acids, which may be viewed as consisting of the core part and its extensions. The core part is the KEGG module for conversion of three-carbon compounds from glyceraldehyde-3P to pyruvate, together with the pathways around serine and glycine. This KEGG module is the most conserved one in the KEGG MODULE database and is found in almost all the completely sequenced genomes. The extensions are the pathways containing the reaction modules RM001, RM033, RM032, and RM002 for biosynthesis of branched-chain amino acids (left) and basic amino acids (bottom), and the pathways for biosynthesis of histidine and aromatic amino acids (top right). It is interesting to note that the so-called essential amino acids that cannot be synthesized in human and other organisms generally appear in these extensions. Furthermore, the bottom extension of basic amino acids appears to be most divergent containing multiple pathways for lysine biosynthesis and multiple gene sets for arginine biosynthesis.

Modules complete in this genome:
* Lysine biosynthesis, DAP aminotransferase pathway, aspartate => lysine (M00527)
* Valine/isoleucine biosynthesis, pyruvate => valine / 2-oxobutanoate => isoleucine (M00019)
* Cysteine biosynthesis, serine => cysteine (M00021)
* Shikimate pathway, phosphoenolpyruvate + erythrose-4P => chorismate (M00022)
* Tryptophan biosynthesis, chorismate => tryptophan (M00023)
* Histidine biosynthesis, PRPP => histidine (M00026)
* Citrate cycle, first carbon oxidation, oxaloacetate => 2-oxoglutarate (M00010)
* Glycolysis, core module involving three-carbon compounds (M00002)
* PRPP biosynthesis, ribose-5P => PRPP (M00005)
* Pentose phosphate pathway, non-oxidative phase, fructose-6P => ribose-5P (M00007)
* Proline biosynthesis, glutamate => proline (M00015)
* Threonine biosynthesis, aspartate => homoserine => threonine (M00018)
* Leucine biosynthesis, 2-oxoisovalerate => 2-oxoisocaproate (M00432)
* Arginine biosynthesis, ornithine => arginine (M00844)
